Lactobacillus crispatus strain UMNLC18 (Tjmoutinho/Lactobacillus): Peptidoglycan biosynthesis
Organism: Lactobacillus crispatus
7 reactions and 4 genes.
The model file names no subsystems; reactions are grouped by the subsystem or pathway that their identifiers have in BiGG, VMH, KEGG or MetaCyc, so a group may be only a fragment of its pathway.

1. UDP-N-acetylmuramoyl-L-alanyl-D-glutamate:L-lysine gamma-ligase (ADP-forming), EC 6.3.2.7
   ATP + L-Lysine + UDP-N-acetylmuramoyl-L-alanyl-D-glutamate <=> ADP + Phosphate + H+ + UDP-N-acetylmuramoyl-L-alanyl-D-glutamyl-L-lysine  (cytosol)
   Genes: 47770__SBML_DOTRSBML_DOT__peg_._1663

2. Undecaprenyl-diphosphate phosphohydrolase, EC 3.6.1.27
   H2O + Bactoprenyl diphosphate => Phosphate + 2 H+ + Undecaprenylphosphate  (cytosol)

3. UDPMurAc(oyl-L-Ala-D-gamma-Glu-L-Lys-D-Ala-D-Ala):undecaprenyl-phosphate phospho-N-acetylmuramoyl-pentapeptide-transferase, EC 2.7.8.13
   Undecaprenylphosphate + UDPMurAc(oyl-L-Ala-D-gamma-Glu-L-Lys-D-Ala-D-Ala) <=> UMP + MurAc(oyl-L-Ala-D-gamma-Glu-L-Lys-D-Ala-D-Ala)-diphospho- undecaprenol  (cytosol)
   Genes: 47770__SBML_DOTRSBML_DOT__peg_._1178

4. UDP-N-acetylmuramoyl-L-alanyl-gamma-D-glutamyl-meso-2,6-diaminopimeloyl-D-alanyl-D-alanine:undecaprenyl-phosphate phospho-N-acetylmuramoyl-pentapeptide-transferase, EC 2.7.8.13
   Undecaprenylphosphate + UDP-N-acetylmuramoyl-L-alanyl-D-glutamyl-6-carboxy-L-lysyl-D-alanyl- D-alanine <=> UMP + Undecaprenyl-diphospho-N-acetylmuramoyl-L-alanyl-D-glutamyl-meso-2-6-diaminopimeloyl-D-alanyl-D-alanine  (cytosol)
   Genes: 47770__SBML_DOTRSBML_DOT__peg_._1178

5. UDP-N-acetyl-D-glucosamine:undecaprenyl-diphospho-N-acetylmuramoyl-L-alanyl-gamma-D-glutamyl-meso-2,6-diaminopimeloyl-D-alanyl-D-alanine 4-beta-N-acetylglucosaminlytransferase, EC 2.4.1.227
   UDP-N-acetylglucosamine + Undecaprenyl-diphospho-N-acetylmuramoyl-L-alanyl-D-glutamyl-meso-2-6-diaminopimeloyl-D-alanyl-D-alanine <=> UDP + Undecaprenyl-diphospho-N-acetylmuramoyl--N-acetylglucosamine-L-ala-D-glu-meso-2-6-diaminopimeloyl-D-ala-D-ala  (cytosol)
   Genes: 47770__SBML_DOTRSBML_DOT__peg_._1176

6. UDP-N-acetyl-D-glucosamine:N-acetyl-alpha-D-muramyl(oyl-L-Ala-gamma-D-Glu-L-Lys-D-Ala-D-Ala)-diphosphoundecaprenol 4-beta-N-acetylglucosaminlytransferase, EC 2.4.1.227
   UDP-N-acetylglucosamine + MurAc(oyl-L-Ala-D-gamma-Glu-L-Lys-D-Ala-D-Ala)-diphospho- undecaprenol <=> UDP + Undecaprenyl-diphospho-N-acetylmuramoyl-(N-acetylglucosamine)-L-alanyl-gamma-D-glutamyl-L-lysyl-D-alanyl-D-alanine  (cytosol)
   Genes: 47770__SBML_DOTRSBML_DOT__peg_._1176

7. Undecaprenyl-diphospho-N-acetylmuramoyl-(N-acetylglucosamine)-L-alanyl-gamma-D-glutamyl-L-lysyl-D-alanyl-D-alanine:ammonia ligase (ADP-forming), EC 6.3.5.-
   ATP + NH3 + Undecaprenyl-diphospho-N-acetylmuramoyl-(N-acetylglucosamine)-L-alanyl-gamma-D-glutamyl-L-lysyl-D-alanyl-D-alanine => ADP + Phosphate + H+ + Undecaprenyl-diphospho-N-acetylmuramoyl-(N-acetylglucosamine)-L-alanyl-D-isoglutaminyl-L-lysyl-D-alanyl-D-alanine  (cytosol)
   Genes: 47770__SBML_DOTRSBML_DOT__peg_._1669